Transport, Inner Membrane in Escherichia coli (genome 562.58214) (part 2 of 2)
Subsystem of BiGGr 562_58214, a genome-scale metabolic model of Escherichia coli (genome 562.58214). It holds 301 reactions and 264 genes.
The model file names no subsystems; reactions are grouped by the subsystem or pathway that their identifiers have in BiGG, VMH, KEGG or MetaCyc, so a group may be only a fragment of its pathway.

159. isethionate transport via ABC system (periplasm) (ISETACabcpp)
   ATP(4-) [cytosol] + H2O [cytosol] + isethionate [periplasm] -> ADP(3-) [cytosol] + hydron [cytosol] + isethionate [cytosol] + phosphate [cytosol]
   Genes: (FOMECMBE_01761 and FOMECMBE_01760 and FOMECMBE_01759) or (FOMECMBE_01145 and FOMECMBE_01144 and FOMECMBE_01142)

160. Na+/myo-inositol symporter (periplasm) (INOSTt4pp)
   myo-inositol [periplasm] + sodium(1+) [periplasm] -> myo-inositol [cytosol] + sodium(1+) [cytosol]
   Genes: FOMECMBE_02904

161. L-methionine R-oxide transport via ABC system (periplasm) (METSOX2abcpp)
   ATP(4-) [cytosol] + H2O [cytosol] + L-methionine (R)-S-oxide [periplasm] -> ADP(3-) [cytosol] + hydron [cytosol] + L-methionine (R)-S-oxide [cytosol] + phosphate [cytosol]

162. methanesulfonate transport via ABC system (periplasm) (MSO3abcpp)
   ATP(4-) [cytosol] + H2O [cytosol] + methanesulfonate [periplasm] -> ADP(3-) [cytosol] + hydron [cytosol] + methanesulfonate [cytosol] + phosphate [cytosol]
   Genes: FOMECMBE_01145 and FOMECMBE_01142 and FOMECMBE_01144

163. maltose transport via ABC system (periplasm) (MALTabcpp), EC 3.6.3.19
   ATP(4-) [cytosol] + H2O [cytosol] + maltose [periplasm] -> ADP(3-) [cytosol] + hydron [cytosol] + maltose [cytosol] + phosphate [cytosol]
   Genes: FOMECMBE_02542 and FOMECMBE_02540 and FOMECMBE_02543 and FOMECMBE_02541

164. Mannose-6-phosphate transport via phosphate antiport (periplasm) (MAN6Pt6_2pp)
   alpha-D-mannose 6-phosphate(2-) [periplasm] + 2 phosphate [cytosol] -> alpha-D-mannose 6-phosphate(2-) [cytosol] + 2 phosphate [periplasm]
   Genes: FOMECMBE_02919

165. Cobinamide transport via ABC system (uptake, periplasm) (CBIuabcpp), EC 3.6.3.33
   ATP(4-) [cytosol] + cobinamide [periplasm] + H2O [cytosol] -> ADP(3-) [cytosol] + cobinamide [cytosol] + hydron [cytosol] + phosphate [cytosol]
   Genes: FOMECMBE_00408 and FOMECMBE_02037 and FOMECMBE_00410

166. mannitol transport via PEP:Pyr PTS (periplasm) (MNLptspp)
   D-mannitol [periplasm] + phosphonatoenolpyruvate [cytosol] -> D-mannitol 1-phosphate(2-) [cytosol] + pyruvate [cytosol]
   Genes: (FOMECMBE_04228 and FOMECMBE_03005 and FOMECMBE_04227) or (FOMECMBE_04228 and FOMECMBE_03715 and FOMECMBE_03716 and FOMECMBE_04227) or (FOMECMBE_04228 and FOMECMBE_03959 and FOMECMBE_03961 and FOMECMBE_03960 and FOMECMBE_04227)

167. NMN permease (periplasm) (NMNPtpp)
   NMN(-) [periplasm] -> NMN(-) [cytosol]
   Genes: FOMECMBE_01332

168. Pantothenate sodium symporter (periplasm) (PNTOt4pp)
   sodium(1+) [periplasm] + (R)-pantothenate [periplasm] -> sodium(1+) [cytosol] + (R)-pantothenate [cytosol]
   Genes: FOMECMBE_03358

169. L-proline transport via ABC system (periplasm) (PROabcpp)
   ATP(4-) [cytosol] + H2O [cytosol] + L-proline [periplasm] -> ADP(3-) [cytosol] + hydron [cytosol] + phosphate [cytosol] + L-proline [cytosol]
   Genes: FOMECMBE_03988 and FOMECMBE_03987 and FOMECMBE_03986

170. Na+/Proline-L symporter (periplasm) (PROt4pp)
   sodium(1+) [periplasm] + L-proline [periplasm] -> sodium(1+) [cytosol] + L-proline [cytosol]
   Genes: FOMECMBE_01065

171. putrescine transport via ABC system (periplasm) (PTRCabcpp), EC 3.6.3.31
   ATP(4-) [cytosol] + H2O [cytosol] + 1,4-butanediammonium [periplasm] -> ADP(3-) [cytosol] + hydron [cytosol] + phosphate [cytosol] + 1,4-butanediammonium [cytosol]
   Genes: (FOMECMBE_01227 and FOMECMBE_01226 and FOMECMBE_01224 and FOMECMBE_01225) or (FOMECMBE_00650 and FOMECMBE_00648 and FOMECMBE_00649 and FOMECMBE_00647) or (FOMECMBE_00903 and FOMECMBE_00902 and FOMECMBE_00904 and FOMECMBE_00905)

172. Adenosylcobalamin transport via ABC system (periplasm) (ADOCBLabcpp)
   cobamamide [periplasm] + ATP(4-) [cytosol] + H2O [cytosol] -> cobamamide [cytosol] + ADP(3-) [cytosol] + hydron [cytosol] + phosphate [cytosol]
   Genes: FOMECMBE_00410 and FOMECMBE_02037 and FOMECMBE_00408

173. L-carnitine transport via ABC system (periplasm) (CRNabcpp)
   ATP(4-) [cytosol] + (R)-carnitine [periplasm] + H2O [cytosol] -> ADP(3-) [cytosol] + (R)-carnitine [cytosol] + hydron [cytosol] + phosphate [cytosol]
   Genes: FOMECMBE_03986 and FOMECMBE_03988 and FOMECMBE_03987

174. crotonobetaine transport via ABC system (periplasm) (CTBTabcpp)
   ATP(4-) [cytosol] + (E)-4-(trimethylammonio)but-2-enoate [periplasm] + H2O [cytosol] -> ADP(3-) [cytosol] + (E)-4-(trimethylammonio)but-2-enoate [cytosol] + hydron [cytosol] + phosphate [cytosol]
   Genes: FOMECMBE_03987 and FOMECMBE_03988 and FOMECMBE_03986

175. D-ribose transport via ABC system (periplasm) (RIBabcpp), EC 3.6.3.17
   ATP(4-) [cytosol] + H2O [cytosol] + D-ribofuranose [periplasm] -> ADP(3-) [cytosol] + hydron [cytosol] + phosphate [cytosol] + D-ribofuranose [cytosol]
   Genes: (FOMECMBE_02349 and FOMECMBE_02351 and FOMECMBE_02350 and FOMECMBE_02348) or (FOMECMBE_02833 and FOMECMBE_02832 and FOMECMBE_02834 and FOMECMBE_02835)

176. Glycerol-3-phosphate : phosphate antiporter (periplasm) (GLYC3Pt6pp)
   sn-glycerol 3-phosphate(2-) [periplasm] + phosphate [cytosol] -> sn-glycerol 3-phosphate(2-) [cytosol] + phosphate [periplasm]
   Genes: FOMECMBE_04387

177. glycolate transport via sodium symport (periplasm) (GLYCLTt4pp)
   glycolate [periplasm] + sodium(1+) [periplasm] -> glycolate [cytosol] + sodium(1+) [cytosol]
   Genes: FOMECMBE_02508

178. glycerol transport via channel (periplasm) (GLYCtpp)
   glycerol [cytosol] <-> glycerol [periplasm]
   Genes: FOMECMBE_02666

179. H2O transport via diffusion (periplasm) (H2Otpp)
   H2O [periplasm] <-> H2O [cytosol]
   Genes: FOMECMBE_01201

180. L-glutamine transport via ABC system (periplasm) (GLNabcpp), EC 3.6.3.21
   ATP(4-) [cytosol] + L-glutamine [periplasm] + H2O [cytosol] -> ADP(3-) [cytosol] + L-glutamine [cytosol] + hydron [cytosol] + phosphate [cytosol]
   Genes: FOMECMBE_01271 and FOMECMBE_01273 and FOMECMBE_01272

181. L-glutamate transport via ABC system (periplasm) (GLUabcpp), EC 3.6.3.21
   ATP(4-) [cytosol] + L-glutamate(1-) [periplasm] + H2O [cytosol] -> ADP(3-) [cytosol] + L-glutamate(1-) [cytosol] + hydron [cytosol] + phosphate [cytosol]
   Genes: FOMECMBE_01432 and FOMECMBE_01430 and FOMECMBE_01431 and FOMECMBE_01433

182. L-histidine transport via ABC system (periplasm) (HISabcpp), EC 3.6.3.21
   ATP(4-) [cytosol] + H2O [cytosol] + L-histidine zwitterion [periplasm] -> ADP(3-) [cytosol] + hydron [cytosol] + L-histidine zwitterion [cytosol] + phosphate [cytosol]
   Genes: FOMECMBE_04317 and FOMECMBE_04318 and FOMECMBE_04316 and FOMECMBE_04315

183. Na+/glutamate symport (periplasm) (GLUt4pp)
   L-glutamate(1-) [periplasm] + sodium(1+) [periplasm] -> L-glutamate(1-) [cytosol] + sodium(1+) [cytosol]
   Genes: FOMECMBE_02950

184. Glyceraldehyde facilitated diffusion (periplasm) (GLYALDtpp)
   D-glyceraldehyde [periplasm] <-> D-glyceraldehyde [cytosol]
   Genes: FOMECMBE_02666

185. D-glucose transport via PEP:Pyr PTS (periplasm) (GLCptspp)
   D-glucopyranose [periplasm] + phosphonatoenolpyruvate [cytosol] -> D-glucopyranose 6-phosphate(2-) [cytosol] + pyruvate [cytosol]
   Genes: (FOMECMBE_00502 and FOMECMBE_04228 and FOMECMBE_04226 and FOMECMBE_04227) or (FOMECMBE_00925 and FOMECMBE_04227 and FOMECMBE_04228 and FOMECMBE_04226) or (FOMECMBE_00299 and FOMECMBE_04228 and FOMECMBE_00300 and FOMECMBE_00301 and FOMECMBE_04227)

186. Urea transport via facilitate diffusion (periplasm) (UREAtpp)
   carbamimidic acid [periplasm] <-> carbamimidic acid [cytosol]
   Genes: FOMECMBE_02666

187. sn-Glycerol 3-phosphate transport via ABC system (periplasm) (GLYC3Pabcpp), EC 3.6.3.20
   ATP(4-) [cytosol] + sn-glycerol 3-phosphate(2-) [periplasm] + H2O [cytosol] -> ADP(3-) [cytosol] + sn-glycerol 3-phosphate(2-) [cytosol] + hydron [cytosol] + phosphate [cytosol]
   Genes: FOMECMBE_03185 and FOMECMBE_03186 and FOMECMBE_03184 and FOMECMBE_03187

188. D-galactose transport via ABC system (periplasm) (GALabcpp), EC 3.6.3.17
   ATP(4-) [cytosol] + alpha-D-galactose [periplasm] + H2O [cytosol] -> ADP(3-) [cytosol] + alpha-D-galactose [cytosol] + hydron [cytosol] + phosphate [cytosol]
   Genes: (FOMECMBE_04475 and FOMECMBE_04474 and FOMECMBE_04473) or (FOMECMBE_02351 and FOMECMBE_02349 and FOMECMBE_02350 and FOMECMBE_02348)

189. cellobiose transport via PEP:Pyr PTS (CELBpts)
   cellobiose [extracellular space] + phosphonatoenolpyruvate [cytosol] -> 6-phosphonato-beta-D-glucosyl-(1->4)-D-glucose(2-) [cytosol] + pyruvate [cytosol]
   Genes: (FOMECMBE_03948 and FOMECMBE_04227 and FOMECMBE_04228) or (FOMECMBE_04227 and FOMECMBE_00382 and FOMECMBE_00383 and FOMECMBE_00384 and FOMECMBE_04228)

190. D-mannose transport via PEP:Pyr PTS (periplasm) (MANptspp)
   D-mannopyranose [periplasm] + phosphonatoenolpyruvate [cytosol] -> alpha-D-mannose 6-phosphate(2-) [cytosol] + pyruvate [cytosol]
   Genes: FOMECMBE_00299 and FOMECMBE_00300 and FOMECMBE_00301 and FOMECMBE_04227 and FOMECMBE_04228

191. maltose transport via PEP:Pyr PTS (periplasm) (MALTptspp)
   maltose [periplasm] + phosphonatoenolpyruvate [cytosol] -> alpha-maltose 6'-phosphate(2-) [cytosol] + pyruvate [cytosol]
   Genes: FOMECMBE_00502 and FOMECMBE_04226 and FOMECMBE_04228 and FOMECMBE_04227

192. D-cysteine uptake via ABC system (periplasm) (CYSDabcpp)
   ATP(4-) [cytosol] + D-cysteine zwitterion [periplasm] + H2O [cytosol] -> ADP(3-) [cytosol] + D-cysteine zwitterion [cytosol] + hydron [cytosol] + phosphate [cytosol]

193. D-glucose transport via ABC system (periplasm) (GLCabcpp), EC 3.6.3.17
   ATP(4-) [cytosol] + D-glucopyranose [periplasm] + H2O [cytosol] -> ADP(3-) [cytosol] + D-glucopyranose [cytosol] + hydron [cytosol] + phosphate [cytosol]
   Genes: FOMECMBE_04474 and FOMECMBE_04475 and FOMECMBE_04473

194. O-Acetyl-L-serine export via facilitated transport (ACSERtpp)
   O-acetyl-L-serine [cytosol] -> O-acetyl-L-serine [periplasm]
   Genes: FOMECMBE_04065 or FOMECMBE_00557

195. sn-glycerol-3-phosphoglycerol transport via ABC system (periplasm) (G3PGabcpp)
   ATP(4-) [cytosol] + sn-glycero-3-phosphoglycerol(1-) [periplasm] + H2O [cytosol] -> ADP(3-) [cytosol] + sn-glycero-3-phosphoglycerol(1-) [cytosol] + hydron [cytosol] + phosphate [cytosol]
   Genes: FOMECMBE_03187 and FOMECMBE_03186 and FOMECMBE_03184 and FOMECMBE_03185

196. sn-glycerol-3-phosphoethanolamine transport via ABC system (periplasm) (G3PIabcpp)
   ATP(4-) [cytosol] + 1-(sn-glycero-3-O-phosphonato)-1D-myo-inositol [periplasm] + H2O [cytosol] -> ADP(3-) [cytosol] + 1-(sn-glycero-3-O-phosphonato)-1D-myo-inositol [cytosol] + hydron [cytosol] + phosphate [cytosol]
   Genes: FOMECMBE_03187 and FOMECMBE_03186 and FOMECMBE_03184 and FOMECMBE_03185

197. sn-glycerol-3-phosphoserine transport via ABC system (periplasm) (G3PSabcpp)
   ATP(4-) [cytosol] + sn-glycero-3-phosphoserine(1-) [periplasm] + H2O [cytosol] -> ADP(3-) [cytosol] + sn-glycero-3-phosphoserine(1-) [cytosol] + hydron [cytosol] + phosphate [cytosol]
   Genes: FOMECMBE_03187 and FOMECMBE_03186 and FOMECMBE_03184 and FOMECMBE_03185

198. phosphatidate transport via ABC system (n-C16:0, periplasm) (PA160abcpp)
   ATP(4-) [cytosol] + H2O [cytosol] + 1,2-dihexadecanoyl-sn-glycerol-3-phosphate(2-) [cytosol] -> ADP(3-) [cytosol] + hydron [cytosol] + 1,2-dihexadecanoyl-sn-glycerol-3-phosphate(2-) [periplasm] + phosphate [cytosol]
   Genes: FOMECMBE_01164

199. D-alanyl-D-alanine (DalaDala) transport via ABC system (periplasm) (ALAALAabcpp)
   D-alanyl-D-alanine zwitterion [periplasm] + ATP(4-) [cytosol] + H2O [cytosol] -> ADP(3-) [cytosol] + D-alanyl-D-alanine zwitterion [cytosol] + hydron [cytosol] + phosphate [cytosol]
   Genes: (FOMECMBE_03055 and FOMECMBE_03057 and FOMECMBE_03056 and FOMECMBE_03059 and FOMECMBE_03058) or (FOMECMBE_00603 and FOMECMBE_00604 and FOMECMBE_00607 and FOMECMBE_00605 and FOMECMBE_00606)

200. sn-glycerol-3-phosphoethanolamine transport via ABC system (periplasm) (G3PEabcpp)
   ATP(4-) [cytosol] + glycerophosphatidylethanolamine [periplasm] + H2O [cytosol] -> ADP(3-) [cytosol] + glycerophosphatidylethanolamine [cytosol] + hydron [cytosol] + phosphate [cytosol]
   Genes: FOMECMBE_03187 and FOMECMBE_03186 and FOMECMBE_03184 and FOMECMBE_03185

201. sn-glycerol-3-phosphocholine transport via ABC system (periplasm) (G3PCabcpp)
   ATP(4-) [cytosol] + choline alfoscerate [periplasm] + H2O [cytosol] -> ADP(3-) [cytosol] + choline alfoscerate [cytosol] + hydron [cytosol] + phosphate [cytosol]
   Genes: FOMECMBE_03187 and FOMECMBE_03186 and FOMECMBE_03184 and FOMECMBE_03185

202. 1,2 diacylglycerol transport via flipping (periplasm to cytoplasm, n-C14:1) (12DGR141tipp)
   1,2-di-(7Z-tetradecenoyl)-sn-glycerol [periplasm] -> 1,2-di-(7Z-tetradecenoyl)-sn-glycerol [cytosol]

203. L-Prolinylglycine (Pro-Gly) transport via ABC system (periplasm) (PROGLYabcpp)
   ATP(4-) [cytosol] + H2O [cytosol] + L-prolinylglycine zwitterion [periplasm] -> ADP(3-) [cytosol] + hydron [cytosol] + phosphate [cytosol] + L-prolinylglycine zwitterion [cytosol]
   Genes: FOMECMBE_03055 and FOMECMBE_03057 and FOMECMBE_03059 and FOMECMBE_03058 and FOMECMBE_03056

204. Fructose transport via PEP:Pyr PTS (f6p generating) (periplasm) (FRUpts2pp)
   beta-D-fructofuranose [periplasm] + phosphonatoenolpyruvate [cytosol] -> beta-D-fructofuranose 6-phosphate(2-) [cytosol] + pyruvate [cytosol]
   Genes: FOMECMBE_00300 and FOMECMBE_00301 and FOMECMBE_04227 and FOMECMBE_00299 and FOMECMBE_04228

205. Glucose-6-phosphate transport via phosphate antiport (periplasm) (G6Pt6_2pp)
   D-glucopyranose 6-phosphate(2-) [periplasm] + 2 phosphate [cytosol] -> D-glucopyranose 6-phosphate(2-) [cytosol] + 2 phosphate [periplasm]
   Genes: FOMECMBE_02919

206. (S)-Propane-1,2-diol facilitated transport (periplasm) (12PPDStpp)
   (S)-propane-1,2-diol [periplasm] <-> (S)-propane-1,2-diol [cytosol]

207. D-glucosamine transport via PEP:Pyr PTS (periplasm) (GAMptspp)
   2-ammonio-2-deoxy-D-glucopyranose [periplasm] + phosphonatoenolpyruvate [cytosol] -> alpha-D-glucosamine 6-phosphate(1-) [cytosol] + pyruvate [cytosol]
   Genes: FOMECMBE_04228 and FOMECMBE_04227 and FOMECMBE_00299 and FOMECMBE_00301 and FOMECMBE_00300

208. (R)-Propane-1,2-diol facilitated transport (periplasm) (12PPDRtpp)
   (R)-propane-1,2-diol [periplasm] <-> (R)-propane-1,2-diol [cytosol]

209. KDO(2)-lipid IV A transport via ABC system (periplasm) (K2L4Aabcpp)
   ATP(4-) [cytosol] + H2O [cytosol] + (KDO)2-lipid IVA(6-) [cytosol] -> ADP(3-) [cytosol] + hydron [cytosol] + (KDO)2-lipid IVA(6-) [periplasm] + phosphate [cytosol]
   Genes: FOMECMBE_01164

210. Fructose-6-phosphate transport via phosphate antiport (periplasm) (F6Pt6_2pp)
   beta-D-fructofuranose 6-phosphate(2-) [periplasm] + 2 phosphate [cytosol] -> beta-D-fructofuranose 6-phosphate(2-) [cytosol] + 2 phosphate [periplasm]
   Genes: FOMECMBE_02919

211. propanal transport via channel (periplasm) (PPALtpp)
   propanal [cytosol] <-> propanal [periplasm]

212. D-Glucosamine 6-phosphate transport via phosphate antiport (periplasm) (GAM6Pt6_2pp)
   alpha-D-glucosamine 6-phosphate(1-) [periplasm] + 2 phosphate [cytosol] -> alpha-D-glucosamine 6-phosphate(1-) [cytosol] + 2 phosphate [periplasm]
   Genes: FOMECMBE_02919

213. phosphatidylethanolamine transport via ABC system (n-C16:0, periplasm) (PE160abcpp)
   ATP(4-) [cytosol] + H2O [cytosol] + 1,2-dihexadecanoyl-sn-glycero-3-phosphoethanolamine zwitterion [cytosol] -> ADP(3-) [cytosol] + hydron [cytosol] + 1,2-dihexadecanoyl-sn-glycero-3-phosphoethanolamine zwitterion [periplasm] + phosphate [cytosol]
   Genes: FOMECMBE_01164

214. 1,2 diacylglycerol transport via flipping (periplasm to cytoplasm, n-C14:0) (12DGR140tipp)
   1,2 ditetradecanoylglycerol [periplasm] -> 1,2 ditetradecanoylglycerol [cytosol]

215. 1,2 diacylglycerol transport via flipping (periplasm to cytoplasm, n-C16:0) (12DGR160tipp)
   1,2-dipalmitoyl-sn-glycerol [periplasm] -> 1,2-dipalmitoyl-sn-glycerol [cytosol]

216. 1,2 diacylglycerol transport via flipping (periplasm to cytoplasm, n-C18:0) (12DGR180tipp)
   1,2-dioctadecanoyl-sn-glycerol [periplasm] -> 1,2-dioctadecanoyl-sn-glycerol [cytosol]

217. phosphatidate transport via ABC system (n-C14:0, periplasm) (PA140abcpp)
   ATP(4-) [cytosol] + H2O [cytosol] + 1,2-dimyrsitoylphosphatidate(2-) [cytosol] -> ADP(3-) [cytosol] + hydron [cytosol] + 1,2-dimyrsitoylphosphatidate(2-) [periplasm] + phosphate [cytosol]
   Genes: FOMECMBE_01164

218. 1,2 diacylglycerol transport via flipping (periplasm to cytoplasm, n-C12:0) (12DGR120tipp)
   1,2-dilauroyl-sn-glycerol [periplasm] -> 1,2-dilauroyl-sn-glycerol [cytosol]

219. 2-Acyl-sn-glycero-3-phosphoethanolamine (n-C14:0) transporter via facilitated diffusion (periplasm) (2AGPE140tipp)
   PE(0:0/14:0) [periplasm] -> PE(0:0/14:0) [cytosol]
   Genes: FOMECMBE_03833

220. 2-Acyl-sn-glycero-3-phosphoethanolamine (n-C16:0) transporter via facilitated diffusion (periplasm) (2AGPE160tipp)
   2-hexadecanoyl-sn-glycero-3-phosphoethanolamine zwitterion [periplasm] -> 2-hexadecanoyl-sn-glycero-3-phosphoethanolamine zwitterion [cytosol]
   Genes: FOMECMBE_03833

221. 2-Acyl-sn-glycero-3-phosphoethanolamine (n-C18:0) transporter via facilitated diffusion (periplasm) (2AGPE180tipp)
   2-octadecanoyl-sn-glycero-3-phosphoethanolamine [periplasm] -> 2-octadecanoyl-sn-glycero-3-phosphoethanolamine [cytosol]
   Genes: FOMECMBE_03833

222. phosphatidylethanolamine transport via ABC system (n-C18:0, periplasm) (PE180abcpp)
   ATP(4-) [cytosol] + H2O [cytosol] + 1,2-distearoylphosphatidylethanolamine zwitterion [cytosol] -> ADP(3-) [cytosol] + hydron [cytosol] + 1,2-distearoylphosphatidylethanolamine zwitterion [periplasm] + phosphate [cytosol]
   Genes: FOMECMBE_01164

223. L-Cysteinylglycine (Cys-Gly) transport via ABC system (periplasm) (CGLYabcpp)
   ATP(4-) [cytosol] + L-cysteinylglycine zwitterion [periplasm] + H2O [cytosol] -> ADP(3-) [cytosol] + L-cysteinylglycine zwitterion [cytosol] + hydron [cytosol] + phosphate [cytosol]
   Genes: FOMECMBE_03055 and FOMECMBE_03057 and FOMECMBE_03056 and FOMECMBE_03059 and FOMECMBE_03058

224. 1,2 diacylglycerol transport via flipping (periplasm to cytoplasm, n-C16:1) (12DGR161tipp)
   1,2-di-palmitoleoyl-2-sn-glycerol [periplasm] -> 1,2-di-palmitoleoyl-2-sn-glycerol [cytosol]

225. 1,2 diacylglycerol transport via flipping (periplasm to cytoplasm, n-C18:1) (12DGR181tipp)
   1,2-di-[(11Z)-octadecenoyl]glycerol [periplasm] -> 1,2-di-[(11Z)-octadecenoyl]glycerol [cytosol]

226. Na+/Propionate symporter (periplasm) (PPAt4pp)
   sodium(1+) [periplasm] + propionate [periplasm] -> sodium(1+) [cytosol] + propionate [cytosol]
   Genes: FOMECMBE_01065

227. D-xylonate reversible tranposrt (periplasm) (DXYLONtpp)
   D-xylonate [periplasm] <-> D-xylonate [cytosol]

228. 2-Deoxy-D-glucose transport via PEP:Pyr PTS (periplasm) (2DGLCptspp)
   2-deoxy-D-glucopyranose [periplasm] + phosphonatoenolpyruvate [cytosol] -> 2-deoxy-D-glucopyranose 6-phosphate(2-) [cytosol] + pyruvate [cytosol]
   Genes: FOMECMBE_04228 and FOMECMBE_00301 and FOMECMBE_00299 and FOMECMBE_04227 and FOMECMBE_00300

229. arbutin transport via PEP:Pyr PTS (periplasm) (ARBTptspp)
   hydroquinone O-beta-D-glucopyranoside [periplasm] + phosphonatoenolpyruvate [cytosol] -> arbutin 6-phosphate(2-) [cytosol] + pyruvate [cytosol]
   Genes: FOMECMBE_03948 and FOMECMBE_04227 and FOMECMBE_04228

230. pyridoxal import (PYDXtpp)
   pyridoxal [periplasm] -> pyridoxal [cytosol]

231. pyridoxine import (PYDXNtpp)
   pyridoxine [periplasm] -> pyridoxine [cytosol]

232. pyridoxamine import (PYDAMtpp)
   pyridoxaminium(1+) [periplasm] -> pyridoxaminium(1+) [cytosol]

233. chitobiose transport via PEP:Pyr PTS (periplasm) (CHTBSptspp)
   N,N'-diacetylchitobiose [periplasm] + phosphonatoenolpyruvate [cytosol] -> diacetylchitobiose-6'-phosphate(2-) [cytosol] + pyruvate [cytosol]
   Genes: FOMECMBE_00382 and FOMECMBE_00383 and FOMECMBE_00384 and FOMECMBE_04228 and FOMECMBE_04227

234. F- efflux transport (Ftpp)
   fluoride [cytosol] -> fluoride [periplasm]
   Genes: FOMECMBE_01461

235. Quinate transport (periplasm) (QUIN2tpp)
   (-)-quinic acid [periplasm] <-> (-)-quinic acid [cytosol]

236. sn-Glycerol 2-phosphate transport via ABC system (periplasm) (GLYC2Pabcpp)
   ATP(4-) [cytosol] + glycerol 2-phosphate(2-) [periplasm] + H2O [cytosol] -> ADP(3-) [cytosol] + glycerol 2-phosphate(2-) [cytosol] + hydron [cytosol] + phosphate [cytosol]
   Genes: FOMECMBE_03187 and FOMECMBE_03184 and FOMECMBE_03186 and FOMECMBE_03185

237. cystine efflux transport (CYSItpp)
   L-cystine [cytosol] -> L-cystine [periplasm]
   Genes: FOMECMBE_02648

238. pseudouridine transport via permease (PSURItpp)
   pseudouridine [periplasm] -> pseudouridine [cytosol]
   Genes: FOMECMBE_04459

239. Methane Transport(periplasm) (CH4t2pp)
   methane [cytosol] -> methane [periplasm]

240. copper transport out via permease (no H+) (CUt2pp)
   copper(1+) [cytosol] -> copper(1+) [periplasm]
   Genes: FOMECMBE_03325 or FOMECMBE_01660 or FOMECMBE_00705 or FOMECMBE_01511 or FOMECMBE_02418 or FOMECMBE_03724 or FOMECMBE_01274

241. CO2 transporter via diffusion (periplasm) (CO2tpp)
   CO2 [periplasm] <-> CO2 [cytosol]
   Genes: none (spontaneous)

242. acetaldehyde reversible transport (periplasm) (ACALDtpp)
   acetaldehyde [periplasm] <-> acetaldehyde [cytosol]
   Genes: none (spontaneous)

243. formaldehyde transport via diffusion (periplasm) (FALDtpp)
   formaldehyde [periplasm] <-> formaldehyde [cytosol]
   Genes: none (spontaneous)

244. h2s transport (periplasm) (H2St1pp)
   hydrogen sulfide [cytosol] -> hydrogen sulfide [periplasm]
   Genes: none (spontaneous)

245. hydrogen transport diffusion (periplasm) (H2tpp)
   dihydrogen [periplasm] <-> dihydrogen [cytosol]
   Genes: none (spontaneous)

246. Methanol reversible transport via diffusion (periplasm) (MEOHtrpp)
   methanol [periplasm] <-> methanol [cytosol]
   Genes: none (spontaneous)

247. ethanol reversible transport via diffusion (periplasm) (ETOHtrpp)
   ethanol [periplasm] <-> ethanol [cytosol]
   Genes: none (spontaneous)

248. Dimethyl sulfoxide transport via diffusion (periplasm) (DMSOtpp)
   dimethyl sulfoxide [periplasm] <-> dimethyl sulfoxide [cytosol]
   Genes: none (spontaneous)

249. D-allose transport via ABC system (periplasm) (ALLabcpp)
   aldehydo-D-allose [periplasm] + ATP(4-) [cytosol] + H2O [cytosol] -> ADP(3-) [cytosol] + aldehydo-D-allose [cytosol] + hydron [cytosol] + phosphate [cytosol]
   Genes: GAP

250. 2-O-alpha-mannosyl-D-glycerate transport via PEP:Pyr PTS (periplasm) (MANGLYCptspp)
   2-(alpha-D-mannosyl)-D-glycerate [periplasm] + phosphonatoenolpyruvate [cytosol] -> 2-O-(6-phospho-alpha-D-mannosyl)-D-glycerate [cytosol] + pyruvate [cytosol]
   Genes: GAP

251. Galactitol transport via PEP:Pyr PTS (periplasm) (GALTptspp)
   galactitol [periplasm] + phosphonatoenolpyruvate [cytosol] -> galactitol 1-phosphate(2-) [cytosol] + pyruvate [cytosol]
   Genes: GAP

252. arsenite efflux via ATP hydrolysis (periplasm) (ASO3t8pp), EC 3.6.3.16
   arsenite(3-) [cytosol] + ATP(4-) [cytosol] + H2O [cytosol] -> ADP(3-) [cytosol] + arsenite(3-) [periplasm] + hydron [cytosol] + phosphate [cytosol]
   Genes: GAP

253. Na+/ 2,3-Dioxo-L-gulonate symport (periplasm) (23DOGULNt4pp)
   2,3-diketogulonate [periplasm] + sodium(1+) [periplasm] -> 2,3-diketogulonate [cytosol] + sodium(1+) [cytosol]
   Genes: GAP

254. 2,3-dihydroxypropane 1-sulfonate transporter (DHPStr)
   3-sulfopropanediol(1-) [cytosol] -> 3-sulfopropanediol(1-) [periplasm]
   Genes: GAP

255. sulfoquinovose transporter (SQtr)
   6-sulfo-alpha-D-quinovose(1-) [periplasm] -> 6-sulfo-alpha-D-quinovose(1-) [cytosol]
   Genes: GAP

256. methylpshophonic acid abc transporter (MEPNabcpp)
   ATP(4-) [cytosol] + H2O [cytosol] + methylphosphonate(1-) [periplasm] -> ADP(3-) [cytosol] + hydron [cytosol] + methylphosphonate(1-) [cytosol] + phosphate [cytosol]
   Genes: GAP

257. L-valine transport via ABC system (periplasm) (VALabcpp)
   ATP(4-) [cytosol] + H2O [cytosol] + L-valine zwitterion [periplasm] -> ADP(3-) [cytosol] + hydron [cytosol] + phosphate [cytosol] + L-valine zwitterion [cytosol]
   Genes: FOMECMBE_03179 and FOMECMBE_03180 and FOMECMBE_03174 and FOMECMBE_03181 and FOMECMBE_03182

258. L-valine transport out via proton antiport (periplasm) (VALt3pp)
   hydron [periplasm] + L-valine zwitterion [cytosol] -> hydron [cytosol] + L-valine zwitterion [periplasm]
   Genes: (FOMECMBE_03983 and FOMECMBE_03984) or FOMECMBE_02437

259. L-valine reversible transport via proton symport (periplasm) (VALt2rpp)
   hydron [periplasm] + L-valine zwitterion [periplasm] -> hydron [cytosol] + L-valine zwitterion [cytosol]
   Genes: FOMECMBE_01728

260. L-alanine transport via ABC system (periplasm) (ALAabcpp)
   L-alanine [periplasm] + ATP(4-) [cytosol] + H2O [cytosol] -> ADP(3-) [cytosol] + L-alanine [cytosol] + hydron [cytosol] + phosphate [cytosol]
   Genes: FOMECMBE_03182 and FOMECMBE_03180 and FOMECMBE_03181 and FOMECMBE_03174 and FOMECMBE_03179

261. L-alanine export via facilited diffusion (ALAtpp)
   L-alanine [cytosol] -> L-alanine [periplasm]
   Genes: FOMECMBE_03997

262. L-alanine transport in via sodium symport (periplasm) (ALAt4pp)
   L-alanine [periplasm] + sodium(1+) [periplasm] -> L-alanine [cytosol] + sodium(1+) [cytosol]
   Genes: FOMECMBE_02185

263. L-alanine transport in via proton symport (periplasm) (ALAt2pp)
   L-alanine [periplasm] + hydron [periplasm] -> L-alanine [cytosol] + hydron [cytosol]
   Genes: FOMECMBE_02369 or FOMECMBE_02448

264. L-cysteine uptake via ABC system (periplasm) (CYSabcpp), EC 3.6.3.21
   ATP(4-) [cytosol] + L-cysteine zwitterion [periplasm] + H2O [cytosol] -> ADP(3-) [cytosol] + L-cysteine zwitterion [cytosol] + hydron [cytosol] + phosphate [cytosol]
   Genes: FOMECMBE_00185 and FOMECMBE_00183 and FOMECMBE_00186

265. L-cysteine export via ABC system (cytoplasm to periplasm) (CYSabc2pp), EC 3.6.3.21
   ATP(4-) [cytosol] + L-cysteine zwitterion [cytosol] + H2O [cytosol] -> ADP(3-) [cytosol] + L-cysteine zwitterion [periplasm] + hydron [cytosol] + phosphate [cytosol]
   Genes: FOMECMBE_01189 and FOMECMBE_01190

266. L-cysteine export via facilitated transport (CYStpp)
   L-cysteine zwitterion [cytosol] -> L-cysteine zwitterion [periplasm]
   Genes: FOMECMBE_04065 or FOMECMBE_00557

267. L-leucine transport via ABC system (periplasm) (LEUabcpp)
   ATP(4-) [cytosol] + H2O [cytosol] + L-leucine zwitterion [periplasm] -> ADP(3-) [cytosol] + hydron [cytosol] + L-leucine zwitterion [cytosol] + phosphate [cytosol]
   Genes: (FOMECMBE_03181 and FOMECMBE_03174 and FOMECMBE_03179 and FOMECMBE_03182 and FOMECMBE_03180) or (FOMECMBE_03178 and FOMECMBE_03180 and FOMECMBE_03181 and FOMECMBE_03179 and FOMECMBE_03182)

268. L-leucine transport out via proton antiport (periplasm) (LEUt3pp)
   hydron [periplasm] + L-leucine zwitterion [cytosol] -> hydron [cytosol] + L-leucine zwitterion [periplasm]
   Genes: FOMECMBE_00321 or FOMECMBE_02437

269. L-leucine reversible transport via proton symport (periplasm) (LEUt2rpp)
   hydron [periplasm] + L-leucine zwitterion [periplasm] -> hydron [cytosol] + L-leucine zwitterion [cytosol]
   Genes: FOMECMBE_01728

270. L-methionine transport via ABC system (periplasm) (METabcpp)
   ATP(4-) [cytosol] + H2O [cytosol] + L-methionine [periplasm] -> ADP(3-) [cytosol] + hydron [cytosol] + L-methionine [cytosol] + phosphate [cytosol]
   Genes: FOMECMBE_01997 and FOMECMBE_01998 and FOMECMBE_01996

271. L-methionine tranport out via proton antiport (periplasm) (METt3pp)
   hydron [periplasm] + L-methionine [cytosol] -> hydron [cytosol] + L-methionine [periplasm]
   Genes: FOMECMBE_00321 or FOMECMBE_02437

272. L-serine via sodium symport (periplasm) (SERt4pp)
   sodium(1+) [periplasm] + L-serine [periplasm] -> sodium(1+) [cytosol] + L-serine [cytosol]
   Genes: FOMECMBE_03514

273. L-serine export via facilitated transport (SERtpp)
   L-serine [cytosol] -> L-serine [periplasm]
   Genes: FOMECMBE_00557

274. L-serine reversible transport via proton symport (periplasm) (SERt2rpp)
   hydron [periplasm] + L-serine [periplasm] -> hydron [cytosol] + L-serine [cytosol]
   Genes: FOMECMBE_03872 or FOMECMBE_03489

275. L-isoleucine transport via ABC system (periplasm) (ILEabcpp)
   ATP(4-) [cytosol] + H2O [cytosol] + L-isoleucine zwitterion [periplasm] -> ADP(3-) [cytosol] + hydron [cytosol] + L-isoleucine zwitterion [cytosol] + phosphate [cytosol]
   Genes: FOMECMBE_03180 and FOMECMBE_03181 and FOMECMBE_03174 and FOMECMBE_03179 and FOMECMBE_03182

276. L-isoleucine transport out via proton antiport (periplasm) (ILEt3pp)
   hydron [periplasm] + L-isoleucine zwitterion [cytosol] -> hydron [cytosol] + L-isoleucine zwitterion [periplasm]
   Genes: FOMECMBE_02437

277. L-isoleucine reversible transport via proton symport (periplasm) (ILEt2rpp)
   hydron [periplasm] + L-isoleucine zwitterion [periplasm] -> hydron [cytosol] + L-isoleucine zwitterion [cytosol]
   Genes: FOMECMBE_01728

278. spermidine transport via ABC system (periplasm) (SPMDabcpp), EC 3.6.3.31
   ATP(4-) [cytosol] + H2O [cytosol] + spermidine(3+) [periplasm] -> ADP(3-) [cytosol] + hydron [cytosol] + phosphate [cytosol] + spermidine(3+) [cytosol]
   Genes: (FOMECMBE_00905 and FOMECMBE_00903 and FOMECMBE_00904 and FOMECMBE_00902) or (FOMECMBE_00647 and FOMECMBE_00648 and FOMECMBE_00649 and FOMECMBE_00650)

279. spermidine transport out via proton antiport (periplasm) (SPMDt3pp)
   hydron [periplasm] + spermidine(3+) [cytosol] -> hydron [cytosol] + spermidine(3+) [periplasm]
   Genes: FOMECMBE_00523 and FOMECMBE_00524

280. Reduced glutathione via ABC system (periplasm) (GTHRDabcpp)
   ATP(4-) [cytosol] + glutathionate(1-) [periplasm] + H2O [cytosol] -> ADP(3-) [cytosol] + glutathionate(1-) [cytosol] + hydron [cytosol] + phosphate [cytosol]
   Genes: FOMECMBE_01251 and FOMECMBE_01252 and FOMECMBE_01253 and FOMECMBE_01250

281. glutathione export via ABC system (cytoplasm to periplasm) (GTHRDabc2pp)
   ATP(4-) [cytosol] + glutathionate(1-) [cytosol] + H2O [cytosol] -> ADP(3-) [cytosol] + glutathionate(1-) [periplasm] + hydron [cytosol] + phosphate [cytosol]
   Genes: FOMECMBE_01190 and FOMECMBE_01189

282. glycine transport in via sodium symport (periplasm) (GLYt4pp)
   glycine [periplasm] + sodium(1+) [periplasm] -> glycine [cytosol] + sodium(1+) [cytosol]
   Genes: FOMECMBE_02185

283. glycine transport via facillitated diffusion (GLYtpp)
   glycine [cytosol] <-> glycine [periplasm]
   Genes: FOMECMBE_02666

284. glycine transport in via proton symport (periplasm) (GLYt2pp)
   glycine [periplasm] + hydron [periplasm] -> glycine [cytosol] + hydron [cytosol]
   Genes: FOMECMBE_00318 or FOMECMBE_02369

285. beta-alanine transport in via proton symport (periplasm) (BALAt2pp)
   beta-alanine [periplasm] + hydron [periplasm] -> beta-alanine [cytosol] + hydron [cytosol]
   Genes: FOMECMBE_02369

286. D-alanine transport in via proton symport (periplasm) (DALAt2pp)
   D-alanine [periplasm] + hydron [periplasm] -> D-alanine [cytosol] + hydron [cytosol]
   Genes: FOMECMBE_02369

287. L-galactonate transport via proton symport (periplasm) (GALCTNLt2pp)
   L-galactonate [periplasm] + hydron [periplasm] -> L-galactonate [cytosol] + hydron [cytosol]
   Genes: FOMECMBE_02238

288. thymine transport out via proton antiport (periplasm) (THYMt3pp)
   hydron [periplasm] + thymine [cytosol] -> hydron [cytosol] + thymine [periplasm]

289. ethanolamine transport in via proton symport (ETHAt2pp)
   ethanolaminium(1+) [periplasm] + hydron [periplasm] -> ethanolaminium(1+) [cytosol] + hydron [cytosol]

290. L-alanyl-L-glutamate transport in via proton symport (periplasm) (LALALGLUtpp)
   L-alanyl-L-glutamate(1-) [periplasm] + hydron [periplasm] -> L-alanyl-L-glutamate(1-) [cytosol] + hydron [cytosol]
   Genes: FOMECMBE_00487 or FOMECMBE_03114 or FOMECMBE_02448 or FOMECMBE_01384

291. L-alanyl-D-glutamate transport in via proton symport (periplasm) (LALADGLUtpp)
   L-alanyl-D-glutamate(1-) [periplasm] + hydron [periplasm] -> L-alanyl-D-glutamate(1-) [cytosol] + hydron [cytosol]
   Genes: FOMECMBE_01384 or FOMECMBE_00487 or FOMECMBE_03114 or FOMECMBE_02448

292. Biotin transport via proton symport (periplasm) (BTNt2ipp)
   biotinate [periplasm] + hydron [periplasm] -> biotinate [cytosol] + hydron [cytosol]

293. D-tartrate transport via proton symport (3 H) (periplasm) (TARTt2_3pp)
   3 hydron [periplasm] + D-tartrate(2-) [periplasm] -> 3 hydron [cytosol] + D-tartrate(2-) [cytosol]
   Genes: FOMECMBE_02456

294. quorum signal AI-2 exporter (AI2tpp)
   (2R,4S)-2-methyltetrahydrofuran-2,3,3,4-tetrol [cytosol] -> (2R,4S)-2-methyltetrahydrofuran-2,3,3,4-tetrol [periplasm]
   Genes: FOMECMBE_00522

295. autoinducer-2 ABC transporter (AI2abcpp)
   ATP(4-) [cytosol] + H2O [cytosol] + (2R,4S)-2-methyltetrahydrofuran-2,3,3,4-tetrol [periplasm] -> ADP(3-) [cytosol] + hydron [cytosol] + (2R,4S)-2-methyltetrahydrofuran-2,3,3,4-tetrol [cytosol] + phosphate [cytosol]
   Genes: FOMECMBE_00574 and FOMECMBE_00577 and FOMECMBE_00575 and FOMECMBE_00576

296. cholate transport via proton antiport (CHOLATEtpp)
   Cholate c [cytosol] + hydron [periplasm] -> Cholate c [periplasm] + hydron [cytosol]
   Genes: FOMECMBE_02265

297. 4-hydroxybenzoate transport out via antiporter (4HBZt3pp)
   4-hydroxybenzoate [cytosol] + hydron [periplasm] -> 4-hydroxybenzoate [periplasm] + hydron [cytosol]
   Genes: FOMECMBE_03374 and FOMECMBE_03373

298. uric acid transporter (URATEtpp)
   hydron [periplasm] + 7H-purine-2,6,8-triol [periplasm] -> hydron [cytosol] + 7H-purine-2,6,8-triol [cytosol]
   Genes: FOMECMBE_03764

299. uridine transport in via proton symport (periplasm) (URIt2pp)
   hydron [periplasm] + uridine [periplasm] -> hydron [cytosol] + uridine [cytosol]
   Genes: GAP

300. L-xylulose transport in via proton symport (periplasm) (XYLUt2pp)
   hydron [periplasm] + L-xylulose [periplasm] -> hydron [cytosol] + L-xylulose [cytosol]
   Genes: GAP

301. S-methylmethionine permease (periplasm) (MMETt2pp)
   hydron [periplasm] + S-methyl-L-methionine [periplasm] -> hydron [cytosol] + S-methyl-L-methionine [cytosol]
   Genes: GAP